One subsystem of Micrococcus_SEED_model (itsamit/GCM), a genome-scale metabolic model of Micrococcus luteus: 4 reactions and 1 gene.
The model file names no subsystems; reactions are grouped by the subsystem or pathway that their identifiers have in BiGG, VMH, KEGG or MetaCyc, so a group may be only a fragment of its pathway.

1. sinapoyl aldehyde:NAD oxidoreductase, EC 1.2.1.68
   H2O + NAD + Sinapaldehyde <=> NADH + 2 H+ + Sinapate  (cytosol_0)
   Genes: fig|6666666.1000594.peg.1756

2. sinapoyl aldehyde:NADP oxidoreductase, EC 1.2.1.68
   H2O + NADP + Sinapaldehyde <=> NADPH + 2 H+ + Sinapate  (cytosol_0)
   Genes: fig|6666666.1000594.peg.1756

3. Coniferyl aldehyde:NAD oxidoreductase, EC 1.2.1.68
   H2O + NAD + Ferulaldehyde <=> NADH + 2 H+ + Ferulate  (cytosol_0)
   Genes: fig|6666666.1000594.peg.1756

4. Coniferyl aldehyde:NADP oxidoreductase, EC 1.2.1.68
   H2O + NADP + Ferulaldehyde <=> NADPH + 2 H+ + Ferulate  (cytosol_0)
   Genes: fig|6666666.1000594.peg.1756

Subsystem: Phenylpropanoid biosynthesis